Path2Models BMID000000141504: genome-scale metabolic model of Francisella tularensis subsp. holarctica (strain OSU18)
Generated automatically from KEGG and MetaCyc with the SuBliMinaL Toolbox for the Path2Models project (PMID 24180668). The file also holds 768 placeholder transport steps without genes, one for each metabolite, which are not listed.

The model has 725 reactions, 1478 metabolites and 381 genes. Metabolites by compartment: intracellular 723, extracellular 722, biomass 33.
The model assigns no subsystems; reactions are grouped by the KEGG pathway of their KEGG reaction, so a group may be only a fragment of its pathway. Arrows are two-way because the pipeline did not curate directions.

Subsystems (reactions, genes):
- Purine metabolism: 65, 47
- Pyrimidine metabolism: 60, 39
- Fatty acid biosynthesis: 44, 13
- Glycolysis / Gluconeogenesis: 31, 22
- Amino sugar and nucleotide sugar metabolism: 30, 24
- Phenylalanine, tyrosine and tryptophan biosynthesis: 29, 21
- Pyruvate metabolism: 28, 28
- Citrate cycle (TCA cycle): 25, 19
- Aminoacyl-tRNA biosynthesis: 23, 26
- Carbon fixation pathways in prokaryotes: 22, 32
- Methane metabolism: 21, 18
- Fatty acid degradation: 21, 5
- Arginine and proline metabolism: 21, 9
- Alanine, aspartate and glutamate metabolism: 20, 21
- One carbon pool by folate: 20, 10
- Fatty acid elongation: 19, 5
- Folate biosynthesis: 19, 6
- Carbon fixation in photosynthetic organisms: 18, 14
- Ubiquinone and other terpenoid-quinone biosynthesis: 18, 9
- Glycerophospholipid metabolism: 18, 16
- Valine, leucine and isoleucine biosynthesis: 17, 5
- Pantothenate and CoA biosynthesis: 17, 12
- Glycine, serine and threonine metabolism: 16, 16
- Biotin metabolism: 16, 11
- Pentose phosphate pathway: 15, 11
- Valine, leucine and isoleucine degradation: 14, 8
- Cysteine and methionine metabolism: 14, 10
- Lipopolysaccharide biosynthesis: 14, 14
- Nicotinate and nicotinamide metabolism: 14, 9
- Terpenoid backbone biosynthesis: 14, 10
- Reactions with no subsystem: 13, 20
- Glutathione metabolism: 13, 10
- Porphyrin and chlorophyll metabolism: 13, 12
- Fructose and mannose metabolism: 12, 9
- Starch and sucrose metabolism: 12, 11
- Peptidoglycan biosynthesis: 12, 9
- Glyoxylate and dicarboxylate metabolism: 10, 11
- Riboflavin metabolism: 10, 7
- Vitamin B6 metabolism: 9, 5
- Galactose metabolism: 8, 8
- Propanoate metabolism: 8, 11
- Biosynthesis of unsaturated fatty acids: 8, 7
- Butanoate metabolism: 8, 10
- D-Glutamine and D-glutamate metabolism: 6, 7
- Nitrogen metabolism: 6, 7
- Phenylalanine metabolism: 6, 4
- Glycerolipid metabolism: 6, 6
- Lipoic acid metabolism: 6, 3
- Lysine degradation: 5, 5
- Cyanoamino acid metabolism: 5, 8
- Tyrosine metabolism: 5, 7
- Selenocompound metabolism: 5, 3
- Thiamine metabolism: 5, 4
- Inositol phosphate metabolism: 4, 2
- C5-Branched dibasic acid metabolism: 4, 5
- Lysine biosynthesis: 4, 5
- beta-Alanine metabolism: 4, 4
- Taurine and hypotaurine metabolism: 4, 6
- Streptomycin biosynthesis: 4, 5
- Pentose and glucuronate interconversions: 3, 3
- Tryptophan metabolism: 3, 3
- Glucosinolate biosynthesis: 3, 1
- Tropane, piperidine and pyridine alkaloid biosynthesis: 3, 3
- Benzoate degradation: 3, 6
- Arachidonic acid metabolism: 3, 2
- alpha-Linolenic acid metabolism: 3, 1
- Sphingolipid metabolism: 3, 1
- Polycyclic aromatic hydrocarbon degradation: 3, 1
- Nitrotoluene degradation: 3, 1
- Phenylpropanoid biosynthesis: 3, 1
- Geraniol degradation: 2, 1
- Histidine metabolism: 2, 2
- Novobiocin biosynthesis: 2, 3
- Isoquinoline alkaloid biosynthesis: 2, 2
- D-Alanine metabolism: 2, 3
- Aminobenzoate degradation: 2, 6
- Primary bile acid biosynthesis: 2, 1
- Benzoxazinoid biosynthesis: 1, 1
- Butirosin and neomycin biosynthesis: 1, 2
- Polyketide sugar unit biosynthesis: 1, 1
- Tetracycline biosynthesis: 1, 4
- Aflatoxin biosynthesis: 1, 4
- Synthesis and degradation of ketone bodies: 1, 1
- Ethylbenzene degradation: 1, 5
- Ether lipid metabolism: 1, 1
- Zeatin biosynthesis: 1, 1
- Penicillin and cephalosporin biosynthesis: 1, 2
- Biosynthesis of ansamycins: 1, 1
- Phosphonate and phosphinate metabolism: 1, 1
- Toluene degradation: 1, 1

Biomass reaction BIOMASS_REACTION: glycine + L-tyrosine zwitterion + L-aspartate(1-) + L-lysinium(1+) + L-threonine zwitterion + L-isoleucine zwitterion + L-leucine zwitterion + L-valine zwitterion + L-argininium(1+) + L-asparagine zwitterion + glutamate(1-) + L-glutamine zwitterion + L-proline + L-histidine zwitterion + L-alanine zwitterion + L-serine + L-cysteine zwitterion + L-methionine zwitterion + L-phenylalanine + L-tryptophan zwitterion + AMP + GMP(3-) + CMP + UMP(2-) + dAMP + dGMP(2-) + dCMP(2-) + dTMP + glycogen + ATP => ADP + phosphate + biomass